Fructose and mannose metabolism in Lactiplantibacillus plantarum WCFS1
Subsystem of Lactobacillus plantarum WCFS1 (Tjmoutinho/Lactobacillus), a genome-scale metabolic model of Lactiplantibacillus plantarum WCFS1. It holds 9 reactions and 12 genes.
The model file names no subsystems; reactions are grouped by the subsystem or pathway that their identifiers have in BiGG, VMH, KEGG or MetaCyc, so a group may be only a fragment of its pathway.

1. D-sorbitol-6-phosphate:NAD 2-oxidoreductase (rxn03886_c), EC 1.1.1.140
   NAD + Sorbitol 6-phosphate ⇌ NADH + H+ + D-fructose-6-phosphate  (cytosol)
   Genes: (220668_._9_._peg_._3025 or 220668_._9_._peg_._3055) or (220668_._9_._peg_._3025 or 220668_._9_._peg_._3055)

2. ATP:6-deoxy-L-galactose 1-phosphotransferase (rxn02262_c), EC 2.7.1.52
   ATP + L-Fucose ⇌ ADP + H+ + L-Fucose 1-phosphate  (cytosol)
   Genes: 220668_._9_._peg_._1773

3. ATP:D-fructose 1-phosphotransferase (rxn00627_c), EC 2.7.1.3
   ATP + D-Fructose ⇌ ADP + H+ + D-fructose-1-phosphate  (cytosol)
   Genes: 220668_._9_._peg_._773

4. ATP:D-fructose-1-phosphate 6-phosphotransferase (rxn01492_c), EC 2.7.1.56
   ATP + D-fructose-1-phosphate ⇌ ADP + H+ + D-fructose-1,6-bisphosphate  (cytosol)
   Genes: 220668_._9_._peg_._1773 or 220668_._9_._peg_._2898

5. D-Fructose 1-phosphate D-glyceraldehyde-3-phosphate-lyase (rxn01870_c), EC 4.1.2.13
   D-fructose-1-phosphate ⇌ Glycerone-phosphate + D-Glyceraldehyde  (cytosol)
   Genes: 220668_._9_._peg_._280

6. L-Rhamnulose-1-phosphate lactaldehyde-lyase (rxn01621_c), EC 4.1.2.19
   L-Rhamnulose 1-phosphate ⇌ Glycerone-phosphate + L-Lactaldehyde  (cytosol)
   Genes: 220668_._9_._peg_._2997 or (220668_._9_._peg_._2227 or 220668_._9_._peg_._2961)

7. ATP:D-glyceraldehyde 3-phosphotransferase (rxn00780_c), EC 2.7.1.28
   ATP + D-Glyceraldehyde ⇌ ADP + H+ + Glyceraldehyde3-phosphate  (cytosol)
   Genes: 220668_._9_._peg_._2726

8. L-Rhamnose ketol-isomerase (rxn01761_c), EC 5.3.1.14
   L-Rhamnose ⇌ L-Rhamnulose  (cytosol)
   Genes: 220668_._9_._peg_._2998 or 220668_._9_._peg_._2998

9. ATP:L-rhamnulose 1-phosphotransferase (rxn02161_c), EC 2.7.1.5
   ATP + L-Rhamnulose ⇌ ADP + H+ + L-Rhamnulose 1-phosphate  (cytosol)
   Genes: 220668_._9_._peg_._3000

Genes: 220668_._9_._peg_._2726, 220668_._9_._peg_._1773, 220668_._9_._peg_._2898, 220668_._9_._peg_._3000, 220668_._9_._peg_._3025, 220668_._9_._peg_._3055, 220668_._9_._peg_._773, 220668_._9_._peg_._280, 220668_._9_._peg_._2998, 220668_._9_._peg_._2997, 220668_._9_._peg_._2227, 220668_._9_._peg_._2961